C5-branched dibasic acid metabolism in Homo sapiens
Subsystem of blankName (saracardoso/Metabolic_Models), a genome-scale metabolic model of Homo sapiens. It holds 8 reactions and 3 genes.

- (3S)-citramalyl-CoA → H2O + itaconyl-CoA in the mitochondria. MAR08664 (EC 4.2.1.56), no gene assigned. Closed in the default model.
- CoA + GTP + itaconate ⇌ GDP + itaconyl-CoA + Pi in the mitochondria. MAR08662 (EC 6.2.1.5), encoded by (SUCLG1 and SUCLG2) or (SUCLA2 and SUCLG1).
- ADP + itaconyl-CoA + Pi ⇌ ATP + CoA + itaconate in the mitochondria. MAR08663 (EC 6.2.1.5), encoded by (SUCLG1 and SUCLG2) or (SUCLA2 and SUCLG1).
- (3S)-citramalyl-CoA → H2O + mesaconyl-CoA in the mitochondria. MAR08665 (EC 4.2.1.56), no gene assigned. Closed in the default model.
- ADP + mesaconyl-CoA + Pi ⇌ ATP + CoA + mesaconate in the mitochondria. MAR08667 (EC 6.2.1.5), encoded by (SUCLG1 and SUCLG2) or (SUCLA2 and SUCLG1).
- CoA + GTP + mesaconate ⇌ GDP + mesaconyl-CoA + Pi in the mitochondria. MAR08668 (EC 6.2.1.5), encoded by (SUCLG1 and SUCLG2) or (SUCLA2 and SUCLG1).
- H2O + mesaconyl-CoA → acetyl-CoA + pyruvate in the mitochondria. MAR08669, no gene assigned. Closed in the default model.
- (3S)-citramalyl-CoA → acetyl-CoA + pyruvate in the mitochondria. MAR08666 (EC 4.1.3.25), no gene assigned. Closed in the default model.

Genes: SUCLG1, SUCLG2, SUCLA2